978 (emmaatlls/git_repository_emma): Purine metabolism
Organism: an organism or community that the file does not name
3 reactions and 1 gene.
The model file names no subsystems; reactions are grouped by the subsystem or pathway that their identifiers have in BiGG, VMH, KEGG or MetaCyc, so a group may be only a fragment of its pathway.

- Allantoate + H2O <-> (-)-Ureidoglycolate + Urea in the cytosol. ATAH_1, no gene assigned.
- ATP + GTP + 6 H+ -> AMP + PppGpp in the cytosol. GDPDPKE, no gene assigned.
- H2O + PppGpp -> 8 H+ + Phosphate + Guanosine 3',5'-bis(diphosphate) in the cytosol. GDTPR, encoded by JMOCGI_03858.